# Metabolic pathways - Pseudonaja textilis (eastern brown snake) (part 6 of 13)
KEGG pathway ptex01100
Organism: Pseudonaja textilis (eastern brown snake) (Eukaryotes > Animals > Reptiles > Squamata)
The steps and any description are KEGG's general ones. This genome's genes are matched to them by orthology.

[GPI-anchor biosynthesis, core oligosaccharide (module M00065, partly present)]
9) (GlcN)1 (Ino(acyl)-P)1 (Man)3 (EtN)2 (P)2 <=> (GlcN)1 (Ino(acyl)-P)1 (Man)3 (EtN)3 (P)3. Phosphatidylethanolamine + G13044 <=> 1,2-Diacyl-sn-glycerol + G13152 (R12702, EC 2.7.-.-). Catalysed by GPI ethanolamine phosphate transferase 2/3 subunit F: PIGF; ethanolamine phosphate transferase 2 subunit G: PIGG (113444138).

[Heme biosynthesis, plants and bacteria, glutamate => heme (module M00121, partly present)]
1) L-Glutamate <=> L-Glutamyl-tRNA(Glu). tRNA(Glu) + L-Glutamate + ATP <=> L-Glutamyl-tRNA(Glu) + Diphosphate + AMP (R05578, EC 6.1.1.17). Catalysed by glutamyl-tRNA synthetase: EARS2 (113438589); bifunctional glutamyl/prolyl-tRNA synthetase: EPRS1 (113433262).
2) L-Glutamyl-tRNA(Glu) <=> (S)-4-Amino-5-oxopentanoate. Reaction R04109. No gene is listed for this step.
3) (S)-4-Amino-5-oxopentanoate <=> 5-Aminolevulinate. Reaction R02272. No gene is listed for this step.
4) 5-Aminolevulinate <=> Porphobilinogen. 2 5-Aminolevulinate <=> Porphobilinogen + 2 H2O (R00036, EC 4.2.1.24). Catalysed by porphobilinogen synthase: ALAD (113443902).
5) Porphobilinogen <=> Hydroxymethylbilane. 4 Porphobilinogen + H2O <=> Hydroxymethylbilane + 4 Ammonia (R00084, EC 2.5.1.61). Catalysed by hydroxymethylbilane synthase: HMBS (113441884).
6) Hydroxymethylbilane <=> Uroporphyrinogen III. Hydroxymethylbilane <=> Uroporphyrinogen III + H2O (R03165, EC 4.2.1.75). Catalysed by uroporphyrinogen-III synthase: UROS (113439185).
7) Uroporphyrinogen III <=> Coproporphyrinogen III. Uroporphyrinogen III <=> Coproporphyrinogen III + 4 CO2 (R03197, EC 4.1.1.37). Catalysed by uroporphyrinogen decarboxylase: UROD (113440684).
8) Coproporphyrinogen III <=> Protoporphyrinogen IX. Reaction R03220 or R06895. No gene is listed for this step.
9) Protoporphyrinogen IX <=> Protoporphyrin. Protoporphyrinogen IX + 3 Oxygen <=> Protoporphyrin + 3 Hydrogen peroxide (R03222, EC 1.3.3.4). Catalysed by protoporphyrinogen/coproporphyrinogen III oxidase: PPOX (113446714).
10) Protoporphyrin <=> Heme. Protoporphyrin + Fe2+ <=> Heme + 2 H+ (R00310, EC 4.98.1.1). Catalysed by protoporphyrin/coproporphyrin ferrochelatase: FECH (113445935).

[C19-Steroid hormone biosynthesis (androgen backdoor pathway), pregnenolone => androsterone => dihydrotestosterone (module M00977, partly present)]
1) Pregnenolone <=> 17alpha-Hydroxypregnenolone. Reaction R03783 (CYP17A1), as in step 1 of module M00110.
2) 17alpha-Hydroxypregnenolone <=> 17alpha-Hydroxyprogesterone. 17alpha-Hydroxypregnenolone + NAD+ <=> 17alpha-Hydroxyprogesterone + NADH + H+ (R03327, EC 1.1.1.145, 5.3.3.1). Catalysed by 3beta-hydroxy-Delta5-steroid dehydrogenase / steroid Delta-isomerase: 113444507.
3) 17alpha-Hydroxyprogesterone <=> 5alpha-Pregnan-17alpha-ol-3,20-dione. 5alpha-Pregnan-17alpha-ol-3,20-dione + NADP+ <=> 17alpha-Hydroxyprogesterone + NADPH + H+ (R13215, EC 1.3.1.22). Catalysed by 3-oxo-5-alpha-steroid 4-dehydrogenase 1: SRD5A1.
4) 5alpha-Pregnan-17alpha-ol-3,20-dione <=> 5alpha-Pregnane-3alpha,17alpha-diol-20-one. 5alpha-Pregnan-17alpha-ol-3,20-dione + NADH + H+ <=> 5alpha-Pregnane-3alpha,17alpha-diol-20-one + NAD+ (R13216, EC 1.1.1.239). Catalysed by 17beta-estradiol 17-dehydrogenase / all-trans-retinol dehydrogenase (NAD+) / 3alpha(17beta)-hydroxysteroid dehydrogenase (NAD+): 113445552.
5) 5alpha-Pregnane-3alpha,17alpha-diol-20-one <=> Androsterone. 5alpha-Pregnane-3alpha,17alpha-diol-20-one + [Reduced NADPH---hemoprotein reductase] + Oxygen <=> Androsterone + Acetate + [Oxidized NADPH---hemoprotein reductase] + H2O (R13218, EC 1.14.14.32). Catalysed by steroid 17alpha-monooxygenase / 17alpha-hydroxyprogesterone deacetylase: CYP17A1.
6) Androsterone <=> Androstan-3alpha,17beta-diol. Androstan-3alpha,17beta-diol + NAD+ <=> Androsterone + NADH + H+ (R13039, EC 1.1.1.-). Catalysed by hydroxysteroid 17beta dehydrogenase 11: HSD17B11 (113434864).
7) Androstan-3alpha,17beta-diol <=> Dihydrotestosterone. Androstan-3alpha,17beta-diol + NAD+ <=> Dihydrotestosterone + NADH + H+ (R04330, EC 1.1.1.239, 1.1.1.-). Catalysed by 17beta-estradiol 17-dehydrogenase / all-trans-retinol dehydrogenase (NAD+) / 3alpha(17beta)-hydroxysteroid dehydrogenase (NAD+): 113445552; 11-cis-retinol dehydrogenase / 3alpha-hydroxysteroid dehydrogenase: RDH5 (113443109); retinol dehydrogenase / 3alpha-hydroxysteroid dehydrogenase: DHRS9 (113434099).

[De novo pyrimidine biosynthesis, glutamine (+ PRPP) => UMP (module M00051, partly present)]
1) L-Glutamine <=> Carbamoyl phosphate. 2 ATP + L-Glutamine + HCO3- + H2O <=> 2 ADP + Orthophosphate + L-Glutamate + Carbamoyl phosphate (R00575, EC 6.3.5.5). Catalysed by carbamoyl-phosphate synthase / aspartate carbamoyltransferase / dihydroorotase: CAD (113441592).
2) Carbamoyl phosphate <=> N-Carbamoyl-L-aspartate. Carbamoyl phosphate + L-Aspartate <=> Orthophosphate + N-Carbamoyl-L-aspartate (R01397, EC 2.1.3.2). Catalysed by carbamoyl-phosphate synthase / aspartate carbamoyltransferase / dihydroorotase: CAD.
3) N-Carbamoyl-L-aspartate <=> (S)-Dihydroorotate. (S)-Dihydroorotate + H2O <=> N-Carbamoyl-L-aspartate (R01993, EC 3.5.2.3). Catalysed by carbamoyl-phosphate synthase / aspartate carbamoyltransferase / dihydroorotase: CAD.
4) (S)-Dihydroorotate <=> Orotate. (S)-Dihydroorotate + Quinone <=> Orotate + Hydroquinone (R01868, EC 1.3.5.2). Catalysed by dihydroorotate dehydrogenase: DHODH (113448956).
5) Orotate + 5-Phospho-alpha-D-ribose 1-diphosphate <=> Orotidine 5'-phosphate. Orotidine 5'-phosphate + Diphosphate <=> Orotate + 5-Phospho-alpha-D-ribose 1-diphosphate (R01870, EC 2.4.2.10). Catalysed by uridine monophosphate synthetase: UMPS (113441173).
6) Orotidine 5'-phosphate <=> UMP. Orotidine 5'-phosphate <=> UMP + CO2 (R00965, EC 4.1.1.23). Catalysed by uridine monophosphate synthetase: UMPS.

[Malonate semialdehyde pathway, propanoyl-CoA => acetyl-CoA (module M00013, partly present)]
1) Propanoyl-CoA <=> Propenoyl-CoA. Electron-transferring flavoprotein + Propanoyl-CoA <=> Reduced electron-transferring flavoprotein + Propenoyl-CoA (R04432, EC 1.3.8.1). Catalysed by butyryl-CoA dehydrogenase: ACADS. Alternatively: Propanoyl-CoA + Oxygen <=> Propenoyl-CoA + Hydrogen peroxide (R12356, EC 1.3.3.6). Catalysed by acyl-CoA oxidase: ACOX3, ACOX1.
2) Propenoyl-CoA <=> 3-Hydroxypropionyl-CoA. 3-Hydroxypropionyl-CoA <=> Propenoyl-CoA + H2O (R03045, EC 4.2.1.17). Catalysed by enoyl-CoA hydratase: ECHS1; enoyl-CoA hydratase / 3-hydroxyacyl-CoA dehydrogenase / 3,2-trans-enoyl-CoA isomerase: EHHADH; enoyl-CoA hydratase / long-chain 3-hydroxyacyl-CoA dehydrogenase: HADHA.
3) 3-Hydroxypropionyl-CoA <=> 3-Hydroxypropanoate. 3-Hydroxypropanoate + CoA <=> 3-Hydroxypropionyl-CoA + H2O (R03158, EC 3.1.2.4). Catalysed by 3-hydroxyisobutyryl-CoA hydrolase: HIBCH (113433999).
4) 3-Hydroxypropanoate <=> 3-Oxopropanoate. Reaction R01608. No gene is listed for this step.
5) 3-Oxopropanoate <=> Acetyl-CoA. 3-Oxopropanoate + CoA + NAD+ <=> Acetyl-CoA + CO2 + NADH + H+ (R00705, EC 1.2.1.18, 1.2.1.27). Catalysed by malonate-semialdehyde dehydrogenase (acetylating) / methylmalonate-semialdehyde dehydrogenase: ALDH6A1 (113443402). Alternatively: 3-Oxopropanoate + CoA + NADP+ <=> Acetyl-CoA + CO2 + NADPH + H+ (R00706, EC 1.2.1.18). Catalysed by malonate-semialdehyde dehydrogenase (acetylating) / methylmalonate-semialdehyde dehydrogenase: ALDH6A1.

[Heme biosynthesis, bacteria, glutamyl-tRNA => coproporphyrin III => heme (module M00926, partly present)]
1) L-Glutamyl-tRNA(Glu) <=> (S)-4-Amino-5-oxopentanoate. Reaction R04109. No gene is listed for this step.
2) (S)-4-Amino-5-oxopentanoate <=> 5-Aminolevulinate. Reaction R02272. No gene is listed for this step.
3) 5-Aminolevulinate <=> Porphobilinogen. Reaction R00036 (ALAD), as in step 4 of module M00121.
4) Porphobilinogen <=> Hydroxymethylbilane. Reaction R00084 (HMBS), as in step 5 of module M00121.
5) Hydroxymethylbilane <=> Uroporphyrinogen III. Reaction R03165 (UROS), as in step 6 of module M00121.
6) Uroporphyrinogen III <=> Coproporphyrinogen III. Reaction R03197 (UROD), as in step 7 of module M00121.
7) Coproporphyrinogen III <=> Coproporphyrin III. Coproporphyrinogen III + 3 Oxygen <=> Coproporphyrin III + 3 Hydrogen peroxide (R04178, EC 1.3.3.15). Catalysed by protoporphyrinogen/coproporphyrinogen III oxidase: PPOX.
8) Coproporphyrin III <=> Fe-coproporphyrin III. Fe-coproporphyrin III + 2 H+ <=> Coproporphyrin III + Fe2+ (R11329, EC 4.99.1.9). Catalysed by protoporphyrin/coproporphyrin ferrochelatase: FECH.
9) Fe-coproporphyrin III <=> Heme. Reaction R11522. No gene is listed for this step.

[O-glycan biosynthesis, mucin type core (module M00056, partly present)]
1) [Protein]-L-serine + UDP-N-acetyl-D-galactosamine <=> Tn antigen. UDP-N-acetyl-D-galactosamine + [Protein]-L-serine <=> UDP + Tn antigen (R05907, EC 2.4.1.41). Catalysed by polypeptide N-acetylgalactosaminyltransferase: GALNT14 (113433208), GALNT10 (113433835), GALNT3 (113434111), GALNT5 (113434146), GALNT13 (113434154), GALNT7 (113435718), GALNTL6 (113435719), GALNT12 (113436560), GALNT8 (113439189), GALNT2 (113439341), GALNT18 (113439648), GALNT17 (113441579), GALNT16 (113441686), GALNT6 (113445496), GALNT9 (113446526), GALNT11 (113448994), GALNT1 (113450505), GALNT4 (113451204).
2) Tn antigen <=> Thomsen-Friedenreich antigen. UDP-D-galactose + Tn antigen <=> UDP + Thomsen-Friedenreich antigen (R05908, EC 2.4.1.122). Catalysed by glycoprotein-N-acetylgalactosamine 3-beta-galactosyltransferase: C1GALT1 (113440116), 113444845.
3) Thomsen-Friedenreich antigen <=> (Gal)1 (GalNAc)1 (GlcNAc)1 (Ser/Thr)1. UDP-N-acetyl-D-glucosamine + Thomsen-Friedenreich antigen <=> UDP + G00025 (R05912, EC 2.4.1.102). Catalysed by beta-1,3-galactosyl-O-glycosyl-glycoprotein beta-1,6-N-acetylglucosaminyltransferase: GCNT1 (113438455); N-acetylglucosaminyltransferase 3, mucin type: GCNT3 (113442334); beta-1,6-N-acetylglucosaminyltransferase 4: GCNT4 (113447665).
4) From the product of step 1: Tn antigen <=> (GalNAc)1 (GlcNAc)1 (Ser/Thr)1. Reaction R05909. No gene is listed for this step.
5) (GalNAc)1 (GlcNAc)1 (Ser/Thr)1 <=> (GalNAc)1 (GlcNAc)2 (Ser/Thr)1. UDP-N-acetyl-D-glucosamine + G00028 <=> UDP + G00029 (R05915, EC 2.4.1.148). Catalysed by N-acetylglucosaminyltransferase 3, mucin type: GCNT3.
6) From the product of step 1: Tn antigen <=> (GalNAc)1 (GlcNAc)1 (Ser/Thr)1. UDP-N-acetyl-D-glucosamine + Tn antigen <=> UDP + G00031 (R05910, EC 2.4.1.102). Catalysed by beta-1,3-galactosyl-O-glycosyl-glycoprotein beta-1,6-N-acetylglucosaminyltransferase: GCNT1.

[NAD biosynthesis, aspartate => quinolinate => NAD (module M00115, partly present)]
1) L-Aspartate <=> Iminoaspartate. L-Aspartate + NAD+ <=> Iminoaspartate + NADH + H+ (R07410, EC 1.4.1.21). Catalysed by aspartate dehydrogenase: ASPDH (113442919). Alternatively: L-Aspartate + NADP+ <=> Iminoaspartate + NADPH + H+ (R07407, EC 1.4.1.21). Catalysed by aspartate dehydrogenase: ASPDH.
2) Iminoaspartate <=> Quinolinate. Reaction R04292. No gene is listed for this step.
3) Quinolinate <=> Nicotinate D-ribonucleotide. Reaction R03348 (QPRT), as in step 7 of module M00912.
4) Nicotinate D-ribonucleotide <=> Deamino-NAD+. Reaction R03005 (NMNAT3, NMNAT2, NMNAT1), as in step 8 of module M00912.
5) Deamino-NAD+ <=> NAD+. Reaction R00257 (NADSYN1), as in step 9 of module M00912.

[C21-Steroid hormone biosynthesis, progesterone => cortisol/cortisone (module M00109, partly present)]
1) Progesterone <=> 17alpha-Hydroxyprogesterone. Progesterone + [Reduced NADPH---hemoprotein reductase] + Oxygen <=> 17alpha-Hydroxyprogesterone + [Oxidized NADPH---hemoprotein reductase] + H2O (R02211, EC 1.14.14.19). Catalysed by steroid 17alpha-monooxygenase / 17alpha-hydroxyprogesterone deacetylase: CYP17A1.
2) 17alpha-Hydroxyprogesterone <=> 11-Deoxycortisol. 17alpha-Hydroxyprogesterone + [Reduced NADPH---hemoprotein reductase] + Oxygen <=> 11-Deoxycortisol + [Oxidized NADPH---hemoprotein reductase] + H2O (R03326, EC 1.14.14.16). Catalysed by steroid 21-monooxygenase: CYP21A2 (113450767).
3) 11-Deoxycortisol <=> Cortisol. Reaction R02843. No gene is listed for this step.
4) Cortisol <=> Cortisone. Cortisol + NAD+ <=> Cortisone + NADH + H+ (R02834, EC 1.1.1.-). Catalysed by corticosteroid 11-beta-dehydrogenase isozyme 2: HSD11B2 (113445291). Alternatively: Cortisol + NADP+ <=> Cortisone + NADPH + H+ (R02836, EC 1.1.1.146). Catalysed by corticosteroid 11-beta-dehydrogenase isozyme 1: HSD11B1 (113444330), 113447090.

[Pyrimidine degradation, uracil => beta-alanine, thymine => 3-aminoisobutanoate (module M00046, partly present)]
1) Uracil <=> 5,6-Dihydrouracil. Reaction R00978 or R00977. No gene is listed for this step.
2) 5,6-Dihydrouracil <=> 3-Ureidopropionate. 5,6-Dihydrouracil + H2O <=> 3-Ureidopropionate (R02269, EC 3.5.2.2). Catalysed by dihydropyrimidinase: DPYS (113438352).
3) 3-Ureidopropionate <=> beta-Alanine. 3-Ureidopropionate + H2O <=> beta-Alanine + CO2 + Ammonia (R00905, EC 3.5.1.6). Catalysed by beta-ureidopropionase: UPB1 (113447064).
4) New starting compound: Thymine <=> (R)-5,6-Dihydrothymine. Reaction R01415 or R11026. No gene is listed for this step.
5) (R)-5,6-Dihydrothymine <=> (R)-3-Ureidoisobutyrate. (R)-5,6-Dihydrothymine + H2O <=> (R)-3-Ureidoisobutyrate (R03055, EC 3.5.2.2). Catalysed by dihydropyrimidinase: DPYS.
6) (R)-3-Ureidoisobutyrate <=> (R)-3-Amino-2-methylpropanoate. (R)-3-Ureidoisobutyrate + H2O <=> (R)-3-Amino-2-methylpropanoate + CO2 + Ammonia (R04666, EC 3.5.1.6). Catalysed by beta-ureidopropionase: UPB1.

[Methionine degradation (module M00035, partly present)]
1) L-Methionine <=> S-Adenosyl-L-methionine. Reaction R00177 (MAT2B, MAT1A, MAT2A), as in step 1 of module M00034.
2) S-Adenosyl-L-methionine <=> S-Adenosyl-L-homocysteine. S-Adenosyl-L-methionine + DNA cytosine <=> S-Adenosyl-L-homocysteine + 5-Methylcytosine in DNA (R04858, EC 2.1.1.37). Catalysed by DNA (cytosine-5)-methyltransferase 1: DNMT1 (113443231); DNA (cytosine-5)-methyltransferase 3: DNMT3A (113441485).
3) S-Adenosyl-L-homocysteine <=> L-Homocysteine. S-Adenosyl-L-homocysteine + H2O <=> Adenosine + L-Homocysteine (R00192, EC 3.13.2.1). Catalysed by adenosylhomocysteinase: AHCY (113434449), AHCYL1 (113440526).
4) L-Serine + L-Homocysteine <=> L-Cystathionine. Reaction R01290. No gene is listed for this step.

[Glycosaminoglycan biosynthesis, linkage tetrasaccharide (module M00057, partly present)]
1) [Protein]-L-serine <=> (Xyl)1 (Ser)1. UDP-D-xylose + [Protein]-L-serine <=> UDP + G00154 (R05925, EC 2.4.2.26). Catalysed by protein xylosyltransferase: XYLT2 (113437110), XYLT1 (113438737).
2) (Xyl)1 (Ser)1 <=> (Gal)1 (Xyl)1 (Ser)1. UDP-D-galactose + G00154 <=> UDP + G00155 (R05926, EC 2.4.1.133). Catalysed by xylosylprotein 4-beta-galactosyltransferase: B4GALT7 (113454874).
3) (Gal)1 (Xyl)1 (Ser)1 <=> (Gal)2 (Xyl)1 (Ser)1. UDP-D-galactose + G00155 <=> UDP + G00156 (R05927, EC 2.4.1.134). Catalysed by galactosylxylosylprotein 3-beta-galactosyltransferase: B3GALT6 (113446182).
4) (Gal)2 (Xyl)1 (Ser)1 <=> (Gal)2 (GlcA)1 (Xyl)1 (Ser)1. Reaction R05928. No gene is listed for this step.

[Galactose degradation, Leloir pathway, galactose => alpha-D-glucose-1P (module M00632, partly present)]
1) D-Galactose <=> alpha-D-Galactose (R10619, EC 5.1.3.3). Catalysed by aldose 1-epimerase: GALM (113433391).
2) alpha-D-Galactose <=> alpha-D-Galactose 1-phosphate. ATP + alpha-D-Galactose <=> ADP + alpha-D-Galactose 1-phosphate (R01092, EC 2.7.1.6). Catalysed by galactokinase: GALK1 (113437153).
3) alpha-D-Galactose 1-phosphate + UDP-glucose <=> UDP-alpha-D-galactose + D-Glucose 1-phosphate. Reaction R00955. No gene is listed for this step.
4) UDP-alpha-D-galactose <=> UDP-glucose. UDP-glucose <=> UDP-alpha-D-galactose (R00291, EC 5.1.3.2). Catalysed by UDP-glucose 4-epimerase: GALE (113437565).

[N-glycan precursor trimming (module M00073, partly present)]
1) (Glc)3 (GlcNAc)2 (Man)9 (Asn)1 <=> (Glc)2 (GlcNAc)2 (Man)9 (Asn)1. H2O + G00009 <=> beta-D-Glucose + G00171 (R05979, EC 3.2.1.106). Catalysed by mannosyl-oligosaccharide glucosidase: MOGS (113447131).
2) (Glc)2 (GlcNAc)2 (Man)9 (Asn)1 <=> (Glc)1 (GlcNAc)2 (Man)9 (Asn)1. Reaction R05980. No gene is listed for this step.
3) (Glc)1 (GlcNAc)2 (Man)9 (Asn)1 <=> (GlcNAc)2 (Man)9 (Asn)1. Reaction R05981. No gene is listed for this step.
4) (GlcNAc)2 (Man)9 (Asn)1 <=> (GlcNAc)2 (Man)8 (Asn)1. H2O + G00011 <=> D-Mannose + G10694 (R06722, EC 3.2.1.209). Catalysed by endoplasmic reticulum Man9GlcNAc2 1,2-alpha-mannosidase: MAN1B1 (113443861).
5) (GlcNAc)2 (Man)8 (Asn)1 <=> (GlcNAc)2 (Man)5 (Asn)1. G10694 + 3 H2O <=> G00012 + 3 D-Mannose (R12479, EC 3.2.1.113). Catalysed by mannosyl-oligosaccharide alpha-1,2-mannosidase: MAN1C1 (113437536), MAN1A1 (113439555), MAN1A2 (113444558).

[Lipoic acid biosynthesis, plants and bacteria, octanoyl-ACP => dihydrolipoyl-E2/H (module M00881, partly present)]
1) Octanoyl-[acp] <=> [Lipoyl-carrier protein E2]-N6-octanoyl-L-lysine. Octanoyl-[acp] + Lipoyl-carrier protein E2 <=> [Lipoyl-carrier protein E2]-N6-octanoyl-L-lysine + Acyl-carrier protein (R12427, EC 2.3.1.181). Catalysed by lipoyltransferase 1: LIPT1 (113440854).
2) [Lipoyl-carrier protein E2]-N6-octanoyl-L-lysine <=> Enzyme N6-(dihydrolipoyl)lysine. [Lipoyl-carrier protein E2]-N6-octanoyl-L-lysine + [Fe-S] cluster scaffold protein carrying a [4Fe-4S]2+ cluster + 2 S-Adenosyl-L-methionine + 2 Reduced [2Fe-2S] ferredoxin + 8 H+ <=> Enzyme N6-(dihydrolipoyl)lysine + [Fe-S] cluster scaffold protein + 2 Hydrogen sulfide + 4 Fe2+ + 2 L-Methionine + 2 5'-Deoxyadenosine + 2 Oxidized [2Fe-2S] ferredoxin (R12423, EC 2.8.1.8). Catalysed by lipoyl synthase: LIAS (113435924).
3) From the substrate of step 1: Octanoyl-[acp] <=> [Glycine cleavage system H]-N6-octanoyl-L-lysine. Reaction R12428. No gene is listed for this step.
4) [Glycine cleavage system H]-N6-octanoyl-L-lysine <=> Dihydrolipoylprotein. [Glycine cleavage system H]-N6-octanoyl-L-lysine + [Fe-S] cluster scaffold protein carrying a [4Fe-4S]2+ cluster + 2 S-Adenosyl-L-methionine + 2 Reduced [2Fe-2S] ferredoxin + 8 H+ <=> Dihydrolipoylprotein + [Fe-S] cluster scaffold protein + 2 Hydrogen sulfide + 4 Fe2+ + 2 L-Methionine + 2 5'-Deoxyadenosine + 2 Oxidized [2Fe-2S] ferredoxin (R12424, EC 2.8.1.8). Catalysed by lipoyl synthase: LIAS.

[Conjugated bile acid biosynthesis, cholate => taurocholate/glycocholate (module M00106, partly present)]
1) Cholic acid <=> Choloyl-CoA. Reaction R02794. No gene is listed for this step.
2) Choloyl-CoA <=> Taurocholate. Choloyl-CoA + Taurine <=> CoA + Taurocholate (R03720, EC 2.3.1.65). Catalysed by bile acid-CoA:amino acid N-acyltransferase: BAAT.
3) From the product of step 1: Choloyl-CoA <=> Glycocholate. Choloyl-CoA + Glycine <=> CoA + Glycocholate (R03718, EC 2.3.1.65). Catalysed by bile acid-CoA:amino acid N-acyltransferase: BAAT.

[Phosphatidylethanolamine (PE) biosynthesis, PA => PS => PE (module M00093, partly present)]
1) Phosphatidate <=> CDP-diacylglycerol. CTP + Phosphatidate <=> Diphosphate + CDP-diacylglycerol (R01799, EC 2.7.7.41). Catalysed by phosphatidate cytidylyltransferase: CDS1 (113434877), CDS2 (113445836).
2) CDP-diacylglycerol <=> Phosphatidylserine. Reaction R01800. No gene is listed for this step.
3) Phosphatidylserine <=> Phosphatidylethanolamine. Phosphatidylserine <=> Phosphatidylethanolamine + CO2 (R02055, EC 4.1.1.65). Catalysed by phosphatidylserine decarboxylase: PISD (113447041).

[Further reactions]
- Obtusifoliol <=> 4alpha-Methyl-5alpha-ergosta-8,14,24(28)-trien-3beta-ol. Obtusifoliol + 3 [Reduced NADPH---hemoprotein reductase] + 3 Oxygen <=> 4alpha-Methyl-5alpha-ergosta-8,14,24(28)-trien-3beta-ol + Formate + 3 [Oxidized NADPH---hemoprotein reductase] + 4 H2O (R05731, EC 1.14.14.154). Catalysed by sterol 14alpha-demethylase: CYP51A1.
- 4alpha-Methyl-5alpha-ergosta-8,14,24(28)-trien-3beta-ol <=> 4alpha-Methylfecosterol. 4alpha-Methyl-5alpha-ergosta-8,14,24(28)-trien-3beta-ol + NADPH + H+ <=> 4alpha-Methylfecosterol + NADP+ (R07483, EC 1.3.1.70). Catalysed by Delta14-sterol reductase: TM7SF2.
- 4alpha-Methylfecosterol <=> 24-Methylenelophenol (R07484, EC 5.3.3.5). Catalysed by cholestenol Delta-isomerase: EBP, 113443404.
- Delta7-Avenasterol <=> 5-Dehydroavenasterol. Delta7-Avenasterol + 2 Ferrocytochrome b5 + Oxygen + 2 H+ <=> 5-Dehydroavenasterol + 2 Ferricytochrome b5 + 2 H2O (R07486, EC 1.14.19.20). Catalysed by Delta7-sterol 5-desaturase: SC5D.
- 5-Dehydroavenasterol <=> Isofucosterol (R07487, EC 1.3.1.21). Catalysed by 7-dehydrocholesterol reductase: DHCR7.
- Isofucosterol <=> beta-Sitosterol. Isofucosterol + NADPH + H+ <=> beta-Sitosterol + NADP+ (R07488, EC 1.3.1.-). Catalysed by Delta24-sterol reductase: DHCR24.
- Episterol <=> 5-Dehydroepisterol. Episterol + 2 Ferrocytochrome b5 + Oxygen + 2 H+ <=> 5-Dehydroepisterol + 2 Ferricytochrome b5 + 2 H2O (R07491, EC 1.14.19.20). Catalysed by Delta7-sterol 5-desaturase: SC5D.
- 5-Dehydroepisterol <=> 24-Methylenecholesterol (R07492, EC 1.3.1.21). Catalysed by 7-dehydrocholesterol reductase: DHCR7.
- 24-Methylenecholesterol <=> Campesterol. 24-Methylenecholesterol + NADPH + H+ <=> Campesterol + NADP+ (R07493, EC 1.3.1.-). Catalysed by Delta24-sterol reductase: DHCR24.
- (3S)-Citramalyl-CoA <=> Acetyl-CoA + Pyruvate (R00237, EC 4.1.3.25). Catalysed by (S)-citramalyl-CoA lyase: CLYBL (113441371).
- OPC8-CoA <=> trans-2-Enoyl-OPC8-CoA. OPC8-CoA + FAD <=> trans-2-Enoyl-OPC8-CoA + FADH2 (R07888, EC 1.3.3.6). Catalysed by acyl-CoA oxidase: ACOX3, ACOX1.
- 3-Oxo-OPC8-CoA <=> OPC6-CoA. OPC6-CoA + Acetyl-CoA <=> CoA + 3-Oxo-OPC8-CoA (R07891, EC 2.3.1.16). Catalysed by acetyl-CoA acyltransferase 1: ACAA1.
- OPC6-CoA <=> trans-2-Enoyl-OPC6-CoA. OPC6-CoA + FAD <=> trans-2-Enoyl-OPC6-CoA + FADH2 (R07892, EC 1.3.3.6). Catalysed by acyl-CoA oxidase: ACOX3, ACOX1.
- 3-Oxo-OPC6-CoA <=> OPC4-CoA. OPC4-CoA + Acetyl-CoA <=> CoA + 3-Oxo-OPC6-CoA (R07895, EC 2.3.1.16). Catalysed by acetyl-CoA acyltransferase 1: ACAA1.
- OPC4-CoA <=> trans-2-Enoyl-OPC4-CoA. OPC4-CoA + FAD <=> trans-2-Enoyl-OPC4-CoA + FADH2 (R07896, EC 1.3.3.6). Catalysed by acyl-CoA oxidase: ACOX3, ACOX1.
- 3-Oxo-OPC4-CoA <=> (+)-7-Isojasmonic acid CoA. (+)-7-Isojasmonic acid CoA + Acetyl-CoA <=> CoA + 3-Oxo-OPC4-CoA (R07899, EC 2.3.1.16). Catalysed by acetyl-CoA acyltransferase 1: ACAA1.
- Pyruvate <=> Oxaloacetate. ATP + Pyruvate + HCO3- <=> ADP + Orthophosphate + Oxaloacetate (R00344, EC 6.4.1.1). Catalysed by pyruvate carboxylase: PC (113447509).
- Citrate <=> Acetyl-CoA. ATP + Citrate + CoA <=> ADP + Orthophosphate + Acetyl-CoA + Oxaloacetate (R00352, EC 2.3.3.8). Catalysed by ATP citrate (pro-S)-lyase: ACLY (113447817).
- (2S)-Ethylmalonyl-CoA <=> (2R)-Ethylmalonyl-CoA (R09979, EC 5.1.99.1). Catalysed by methylmalonyl-CoA/ethylmalonyl-CoA epimerase: MCEE.
- 2-Oxoglutarate <=> L-Glutamate. L-Glutamate + NADP+ + H2O <=> 2-Oxoglutarate + Ammonia + NADPH + H+ (R00248, EC 1.4.1.3). Catalysed by glutamate dehydrogenase (NAD(P)+): GLUD1 (113443074), 113449974.
- D-Erythrose 4-phosphate + Glycerone phosphate <=> Sedoheptulose 1,7-bisphosphate. Sedoheptulose 1,7-bisphosphate <=> Glycerone phosphate + D-Erythrose 4-phosphate (R01829, EC 4.1.2.13). Catalysed by fructose-bisphosphate aldolase, class I: ALDOA, ALDOB, ALDOC.
- Isopentenyl phosphate <=> Isopentenyl diphosphate. ATP + Isopentenyl phosphate <=> ADP + Isopentenyl diphosphate (R10093, EC 2.7.4.26). Catalysed by isopentenyl phosphate kinase: 113444277.
- 3-Methyl-2-oxobutanoic acid <=> L-Valine. L-Valine + 2-Oxoglutarate <=> 3-Methyl-2-oxobutanoic acid + L-Glutamate (R01214, EC 2.6.1.42). Catalysed by branched-chain amino acid aminotransferase: BCAT1, BCAT2.
- (S)-3-Methyl-2-oxopentanoic acid <=> L-Isoleucine. L-Isoleucine + 2-Oxoglutarate <=> (S)-3-Methyl-2-oxopentanoic acid + L-Glutamate (R02199, EC 2.6.1.42). Catalysed by branched-chain amino acid aminotransferase: BCAT1, BCAT2.
- D-Glycerate <=> 2-Phospho-D-glycerate. D-Glycerate + ATP <=> 2-Phospho-D-glycerate + ADP (R08572, EC 2.7.1.165). Catalysed by glycerate 2-kinase: GLYCTK (113453605).
- Malonyl-[acp] methyl ester <=> 3-Ketoglutaryl-[acp] methyl ester. Malonyl-[acp] methyl ester + Malonyl-[acyl-carrier protein] <=> 3-Ketoglutaryl-[acp] methyl ester + CO2 + Acyl-carrier protein (R10115, EC 2.3.1.179). Catalysed by 3-oxoacyl-[acyl-carrier-protein] synthase II: OXSM.
- Glutaryl-[acp] methyl ester <=> 3-Ketopimeloyl-[acp] methyl ester. Glutaryl-[acp] methyl ester + Malonyl-[acyl-carrier protein] <=> 3-Ketopimeloyl-[acp] methyl ester + CO2 + Acyl-carrier protein (R10119, EC 2.3.1.179). Catalysed by 3-oxoacyl-[acyl-carrier-protein] synthase II: OXSM.
- Uridine <=> alpha-D-Ribose 1-phosphate. Uridine + Orthophosphate <=> Uracil + alpha-D-Ribose 1-phosphate (R01876, EC 2.4.2.3). Catalysed by uridine phosphorylase: UPP2 (113434140), UPP1 (113437378).
- Riboflavin <=> FMN. ATP + Riboflavin <=> ADP + FMN (R00549, EC 2.7.1.26). Catalysed by riboflavin kinase: RFK (113438454).
- FMN <=> FAD. ATP + FMN <=> Diphosphate + FAD (R00161, EC 2.7.7.2). Catalysed by FAD synthetase: FLAD1 (113446697).
- 5-Methoxy-2-methyl-3-(all-trans-polyprenyl)benzene-1,4-diol <=> 3-Demethylubiquinol. 5-Methoxy-2-methyl-3-(all-trans-polyprenyl)benzene-1,4-diol + Reduced acceptor + Oxygen <=> 3-Demethylubiquinol + Acceptor + H2O (R12067, EC 1.14.99.60). Catalysed by 3-demethoxyubiquinol 3-hydroxylase: COQ7.
- L-Cystathionine <=> L-Homocysteine. L-Cystathionine + H2O <=> L-Homocysteine + Ammonia + Pyruvate (R01286, EC 4.4.1.13). Catalysed by kynurenine---oxoglutarate transaminase / cysteine-S-conjugate beta-lyase / glutamine---phenylpyruvate transaminase: KYAT3 (113436100), KYAT1 (113443948).
- L-Homocysteine <=> L-Methionine. 5-Methyltetrahydrofolate + L-Homocysteine <=> Tetrahydrofolate + L-Methionine (R00946, EC 2.1.1.13). Catalysed by 5-methyltetrahydrofolate--homocysteine methyltransferase: MTR (113439381).
- Cob(II)yrinate a,c diamide <=> Adenosyl cobyrinate a,c diamide. 2 ATP + 2 Cob(II)yrinate a,c diamide + [Reduced NADPH---hemoprotein reductase] <=> 2 Triphosphate + 2 Adenosyl cobyrinate a,c diamide + [Oxidized NADPH---hemoprotein reductase] (R12184, EC 2.5.1.17). Catalysed by cob(I)alamin adenosyltransferase: MMAB (113448685).
- 5-Carboxy-2-pentenoyl-CoA <=> (3S)-3-Hydroxyadipyl-CoA. 5-Carboxy-2-pentenoyl-CoA + H2O <=> (3S)-3-Hydroxyadipyl-CoA (R06942, EC 4.2.1.17). Catalysed by enoyl-CoA hydratase: ECHS1; enoyl-CoA hydratase / 3-hydroxyacyl-CoA dehydrogenase / 3,2-trans-enoyl-CoA isomerase: EHHADH; enoyl-CoA hydratase / long-chain 3-hydroxyacyl-CoA dehydrogenase: HADHA.
- (3S)-3-Hydroxyadipyl-CoA <=> 3-Oxoadipyl-CoA. (3S)-3-Hydroxyadipyl-CoA + NAD+ <=> 3-Oxoadipyl-CoA + NADH + H+ (R06941, EC 1.1.1.35). Catalysed by 3-hydroxyacyl-CoA dehydrogenase: HADH; enoyl-CoA hydratase / 3-hydroxyacyl-CoA dehydrogenase / 3,2-trans-enoyl-CoA isomerase: EHHADH.
- D-Fructose 6-phosphate <=> D-Mannose 6-phosphate. D-Mannose 6-phosphate <=> D-Fructose 6-phosphate (R00772, EC 5.3.1.8). Catalysed by mannose-6-phosphate isomerase: MPI (113442228).
- L-Galactose <=> L-Galactono-1,4-lactone. L-Galactose + NAD+ <=> L-Galactono-1,4-lactone + NADH + H+ (R07675, EC 1.1.1.122). Catalysed by D-threo-aldose 1-dehydrogenase: HSD17B14 (113443531).
- Oxaloacetate <=> L-Aspartate. L-Aspartate + 2-Oxoglutarate <=> Oxaloacetate + L-Glutamate (R00355, EC 2.6.1.1). Catalysed by aspartate aminotransferase, cytoplasmic: GOT1, GOT1L1; aspartate aminotransferase, mitochondrial: GOT2.
- Pyruvate <=> L-Alanine. L-Alanine + 2-Oxoglutarate <=> Pyruvate + L-Glutamate (R00258, EC 2.6.1.2). Catalysed by alanine transaminase: GPT2 (113445027).
- Glycine <=> 5-Aminolevulinate. Succinyl-CoA + Glycine <=> 5-Aminolevulinate + CoA + CO2 (R00830, EC 2.3.1.37). Catalysed by 5-aminolevulinate synthase: ALAS2 (113443356), ALAS1 (113453548).
- 7,8-Dihydroneopterin 3'-triphosphate <=> 6-Carboxy-5,6,7,8-tetrahydropterin. 7,8-Dihydroneopterin 3'-triphosphate + H2O <=> 6-Carboxy-5,6,7,8-tetrahydropterin + Acetaldehyde + Triphosphate (R09959, EC 4.1.2.50). Catalysed by 6-pyruvoyltetrahydropterin/6-carboxytetrahydropterin synthase: 113441817, PTS.
- Acetate <=> Acetyl-CoA. ATP + Acetate + CoA <=> AMP + Diphosphate + Acetyl-CoA (R00235, EC 6.2.1.1). Catalysed by acetyl-CoA synthetase: ACSS1 (113433406), ACSS2 (113434468), 113443438.
- 2-Oxo-3-hydroxy-4-phosphobutanoate <=> O-Phospho-4-hydroxy-L-threonine. O-Phospho-4-hydroxy-L-threonine + 2-Oxoglutarate <=> 2-Oxo-3-hydroxy-4-phosphobutanoate + L-Glutamate (R05085, EC 2.6.1.52). Catalysed by phosphoserine aminotransferase: PSAT1.
- Pyridoxine phosphate <=> Pyridoxal phosphate. Pyridoxine phosphate + Oxygen <=> Hydrogen peroxide + Pyridoxal phosphate (R00278, EC 1.4.3.5). Catalysed by pyridoxamine 5'-phosphate oxidase: PNPO (113442866).
- Thiamin monophosphate <=> Thiamine. Thiamin monophosphate + H2O <=> Thiamine + Orthophosphate (R02135, EC 3.1.3.1, 3.1.3.2). Catalysed by alkaline phosphatase: ALPL, ALPI; low molecular weight phosphotyrosine protein phosphatase: ACP1 (113432948).
- Thiamine <=> Thiamin diphosphate. ATP + Thiamine <=> AMP + Thiamin diphosphate (R00619, EC 2.7.6.2). Catalysed by thiamine pyrophosphokinase: TPK1 (113437357).
- L-Tryptophan <=> Tryptamine. L-Tryptophan <=> Tryptamine + CO2 (R00685, EC 4.1.1.105, 4.1.1.28). Catalysed by aromatic-L-amino-acid/L-tryptophan decarboxylase: DDC.
- 2-trans,6-trans-Farnesal <=> Farnesoic acid. 2-trans,6-trans-Farnesal + NAD+ + H2O <=> Farnesoic acid + NADH + H+ (R08146, EC 1.2.1.3). Catalysed by aldehyde dehydrogenase (NAD+): ALDH16A1 (113443752), ALDH2 (113448707), ALDH3A2 (113453339).
- Urate <=> 5-Hydroxyisourate. Urate + Oxygen + H2O <=> 5-Hydroxyisourate + Hydrogen peroxide (R02106, EC 1.7.3.3). Catalysed by urate oxidase: 113435963.
- L-Threonine <=> 2-Oxobutanoate. L-Threonine <=> 2-Oxobutanoate + Ammonia (R00996, EC 4.3.1.19). Catalysed by threonine dehydratase: 113443064; L-serine/L-threonine ammonia-lyase: SDS (113448105), SDSL (113448106).
- L-Cystathionine <=> L-Cysteine. L-Cystathionine + H2O <=> L-Cysteine + Ammonia + 2-Oxobutanoate (R01001, EC 4.4.1.1). Catalysed by cystathionine gamma-lyase: CTH (113436040).
